Nucleotide excision repair - Cellulomonas sp. NTE-D12
KEGG pathway celn03420
Organism: Cellulomonas sp. NTE-D12 (Prokaryotes > Bacteria > Actinomycetota > Cellulomonas)
The steps and any description are KEGG's general ones. This genome's genes are matched to them by orthology.
Only part of this genome's gene assignments is listed here.
Class: Genetic Information Processing > Replication and repair

[Genes]
* ligA1 (CELD12_10520): DNA ligase (NAD+) [K01972; EC 6.5.1.2]
* CELD12_25730: ATP-dependent DNA helicase [K03657; EC 5.6.2.4]
* uvrA (CELD12_16340): excinuclease ABC subunit A [K03701]
* uvrB (CELD12_16260): excinuclease ABC subunit B [K03702]
* uvrC (CELD12_16360): excinuclease ABC subunit C [K03703]
* mfd (CELD12_08660): transcription-repair coupling factor (superfamily II helicase) [K03723; EC 5.6.2.4]
* CELD12_05460: helicase [K10843; EC 5.6.2.4]
